Channel-type facilitator in an organism or community that the file does not name
Subsystem of SRR9220012.asm1 (Gibbons-Lab/2021_microbiome_course_data), a genome-scale metabolic model of an organism or community that the file does not name. It holds 3 reactions and 9 genes.
The model file names no subsystems; reactions are grouped by the subsystem or pathway that their identifiers have in BiGG, VMH, KEGG or MetaCyc, so a group may be only a fragment of its pathway.

1. Potassium transport out via proton antiport
   H+ [extracellular space] + Potassium [cytosol] => H+ [cytosol] + Potassium [extracellular space]
   Genes: k141_21_106

2. Nitrite transport, extracellular
   Nitrite [cytosol] <=> Nitrite [extracellular space]
   Genes: k141_16_119 or k141_23_61 or k141_26_166 or k141_79_37

3. Cation Diffusion Facilitator (Cdf) Tcdb:2.A.4.2.3
   Zinc [extracellular space] => Zinc [cytosol]
   Genes: k141_0_45 or k141_20_432 or k141_26_12 or k141_56_23

Genes: k141_21_106, k141_16_119, k141_23_61, k141_26_166, k141_79_37, k141_0_45, k141_20_432, k141_26_12, k141_56_23